One subsystem of Model Exported from COBRA Toolbox (emilpaulitz/PCM), a genome-scale metabolic model of an organism or community that the file does not name: 7 reactions and 4 genes.

1. Phosphoenolpyruvate:D-erythrose-4-phosphate C-(1-carboxyvinyl)transferase (phosphate hydrolysing, 2-carboxy-2-oxoethyl-forming), EC 2.5.1.54
   H2O, water + Phosphoenolpyruvate + Erythrose 4-phosphate + 0.1111 prot_G00100 => Orthophosphate + 3-Deoxy-D-arabino-heptulosonate-7-phosphate  (chloroplast)
   Genes: ATTanz_1_1G30640

2. Phosphoenolpyruvate:D-erythrose-4-phosphate C-(1-carboxyvinyl)transferase (phosphate hydrolysing, 2-carboxy-2-oxoethyl-forming) (reversible), EC 2.5.1.54
   Orthophosphate + 3-Deoxy-D-arabino-heptulosonate-7-phosphate + 0.1111 prot_G00100 => H2O, water + Phosphoenolpyruvate + Erythrose 4-phosphate  (chloroplast)
   Genes: ATTanz_1_1G30640

3. Phosphoenolpyruvate:D-erythrose-4-phosphate C-(1-carboxyvinyl)transferase (phosphate hydrolysing, 2-carboxy-2-oxoethyl-forming), EC 2.5.1.54
   H2O, water + Phosphoenolpyruvate + Erythrose 4-phosphate + 0.106965 prot_G01027 => Orthophosphate + 3-Deoxy-D-arabino-heptulosonate-7-phosphate  (chloroplast)
   Genes: ATTanz_1_4G40600

4. Phosphoenolpyruvate:D-erythrose-4-phosphate C-(1-carboxyvinyl)transferase (phosphate hydrolysing, 2-carboxy-2-oxoethyl-forming) (reversible), EC 2.5.1.54
   Orthophosphate + 3-Deoxy-D-arabino-heptulosonate-7-phosphate + 0.106965 prot_G01027 => H2O, water + Phosphoenolpyruvate + Erythrose 4-phosphate  (chloroplast)
   Genes: ATTanz_1_4G40600

5. Phosphoenolpyruvate:D-erythrose-4-phosphate C-(1-carboxyvinyl)transferase (phosphate hydrolysing, 2-carboxy-2-oxoethyl-forming), EC 2.5.1.54
   H2O, water + Phosphoenolpyruvate + Erythrose 4-phosphate + 0.110316 prot_G01094 => Orthophosphate + 3-Deoxy-D-arabino-heptulosonate-7-phosphate  (chloroplast)
   Genes: ATTanz_1_4G47080

6. Phosphoenolpyruvate:D-erythrose-4-phosphate C-(1-carboxyvinyl)transferase (phosphate hydrolysing, 2-carboxy-2-oxoethyl-forming) (reversible), EC 2.5.1.54
   Orthophosphate + 3-Deoxy-D-arabino-heptulosonate-7-phosphate + 0.110316 prot_G01094 => H2O, water + Phosphoenolpyruvate + Erythrose 4-phosphate  (chloroplast)
   Genes: ATTanz_1_4G47080

7. 2-Dehydro-3-deoxy-D-arabino-heptonate 7-phosphate phosphate-lyase (cyclyzing), EC 4.2.3.4
   3-Deoxy-D-arabino-heptulosonate-7-phosphate + 0.000445233 prot_G01482 => Orthophosphate + 3-Dehydroquinate  (chloroplast)
   Genes: ATTanz_1_5G65610

Genes: ATTanz_1_1G30640, ATTanz_1_4G40600, ATTanz_1_4G47080, ATTanz_1_5G65610

Subsystem: MetaCyc:3-dehydroquinate biosynthesis I